A KEGG organism pathway
Organism: Candidatus Amoebophilus asiaticus (Prokaryotes > Bacteria > Bacteroidota > Amoebophilus)
Derived from the reference map by orthology, which does not show that the pathway is active here.

## Reaction sequence 1
1) D-Glucose 1-phosphate <=> dTDP-glucose. dTTP + D-Glucose 1-phosphate <=> Diphosphate + dTDP-glucose (R02328, EC 2.7.7.24). Catalysed by glucose-1-phosphate thymidylyltransferase: Aasi_0077.
2) dTDP-glucose <=> dTDP-4-oxo-6-deoxy-D-glucose. dTDP-glucose <=> dTDP-4-oxo-6-deoxy-D-glucose + H2O (R06513, EC 4.2.1.46). Catalysed by dTDP-glucose 4,6-dehydratase: Aasi_1064.
3) dTDP-4-oxo-6-deoxy-D-glucose <=> dTDP-4-dehydro-beta-L-rhamnose (R06514, EC 5.1.3.13). Catalysed by dTDP-4-dehydrorhamnose 3,5-epimerase: Aasi_1062.
4) dTDP-4-dehydro-beta-L-rhamnose <=> dTDP-L-rhamnose. dTDP-L-rhamnose + NADP+ <=> dTDP-4-dehydro-beta-L-rhamnose + NADPH + H+ (R02777, EC 1.1.1.133). Catalysed by dTDP-4-dehydrorhamnose reductase: Aasi_1063.

## Reaction sequence 2 (genes listed for only part of it)
1) L-Aspartate <=> 4-Phospho-L-aspartate. ATP + L-Aspartate <=> ADP + 4-Phospho-L-aspartate (R00480, EC 2.7.2.4). Catalysed by aspartate kinase: Aasi_0369.
2) 4-Phospho-L-aspartate <=> L-Aspartate 4-semialdehyde. L-Aspartate 4-semialdehyde + Orthophosphate + NADP+ <=> 4-Phospho-L-aspartate + NADPH + H+ (R02291, EC 1.2.1.11). Catalysed by aspartate-semialdehyde dehydrogenase: Aasi_0424.
3) L-Aspartate 4-semialdehyde <=> (2S,4S)-4-Hydroxy-2,3,4,5-tetrahydrodipicolinate. L-Aspartate 4-semialdehyde + Pyruvate <=> (2S,4S)-4-Hydroxy-2,3,4,5-tetrahydrodipicolinate + H2O (R10147, EC 4.3.3.7). Catalysed by 4-hydroxy-tetrahydrodipicolinate synthase: Aasi_1369.
4) (2S,4S)-4-Hydroxy-2,3,4,5-tetrahydrodipicolinate <=> 2,3,4,5-Tetrahydrodipicolinate. 2,3,4,5-Tetrahydrodipicolinate + NAD+ + H2O <=> (2S,4S)-4-Hydroxy-2,3,4,5-tetrahydrodipicolinate + NADH + H+ (R04198, EC 1.17.1.8). Catalysed by 4-hydroxy-tetrahydrodipicolinate reductase: Aasi_0304. Alternatively: 2,3,4,5-Tetrahydrodipicolinate + NADP+ + H2O <=> (2S,4S)-4-Hydroxy-2,3,4,5-tetrahydrodipicolinate + NADPH + H+ (R04199, EC 1.17.1.8). Catalysed by 4-hydroxy-tetrahydrodipicolinate reductase: Aasi_0304.
5) 2,3,4,5-Tetrahydrodipicolinate <=> LL-2,6-Diaminoheptanedioate. Reaction R07613. No gene is listed for this step.
6) LL-2,6-Diaminoheptanedioate <=> meso-2,6-Diaminoheptanedioate (R02735, EC 5.1.1.7). Catalysed by diaminopimelate epimerase: Aasi_0805.
7) meso-2,6-Diaminoheptanedioate <=> L-Lysine. Reaction R00451. No gene is listed for this step.

## Further reactions
- Isopentenyl diphosphate <=> Dimethylallyl diphosphate (R01123, EC 5.3.3.2). Catalysed by isopentenyl-diphosphate Delta-isomerase: Aasi_1205.
- 1,4-Dihydroxy-2-naphthoyl-CoA <=> 1,4-Dihydroxy-2-naphthoate. 1,4-Dihydroxy-2-naphthoyl-CoA + H2O <=> 1,4-Dihydroxy-2-naphthoate + CoA (R07262, EC 3.1.2.28). Catalysed by 1,4-dihydroxy-2-naphthoyl-CoA hydrolase: Aasi_0946.
- Pyruvate <=> (S)-2-Acetolactate. (S)-2-Acetolactate + CO2 <=> 2 Pyruvate (R00226, EC 2.2.1.6). Catalysed by acetolactate synthase I/II/III large subunit: Aasi_0114.
- 2-Oxobutanoate <=> (S)-2-Aceto-2-hydroxybutanoate. Pyruvate + 2-Oxobutanoate <=> (S)-2-Aceto-2-hydroxybutanoate + CO2 (R08648, EC 2.2.1.6). Catalysed by acetolactate synthase I/II/III large subunit: Aasi_0114.
- L-Glutamate <=> L-Glutamyl-tRNA(Glu). tRNA(Glu) + L-Glutamate + ATP <=> L-Glutamyl-tRNA(Glu) + Diphosphate + AMP (R05578, EC 6.1.1.17). Catalysed by glutamyl-tRNA synthetase: Aasi_0504.
- Glycine <=> L-Serine. 5,10-Methylenetetrahydrofolate + Glycine + H2O <=> Tetrahydrofolate + L-Serine (R00945, EC 2.1.2.1). Catalysed by glycine hydroxymethyltransferase: Aasi_0275.
- Glycine <=> Ammonia. Glycine + Tetrahydrofolate + NAD+ <=> 5,10-Methylenetetrahydrofolate + Ammonia + CO2 + NADH + H+ (R01221, EC 1.4.1.27). Catalysed by dihydrolipoyl dehydrogenase: Aasi_0435.
- 1,4-Dihydroxy-2-naphthoate + all-trans-Polyprenyl diphosphate <=> Demethylmenaquinol. all-trans-Polyprenyl diphosphate + 1,4-Dihydroxy-2-naphthoate <=> Demethylmenaquinol + Diphosphate + CO2 (R10757, EC 2.5.1.74). Catalysed by 1,4-dihydroxy-2-naphthoate polyprenyltransferase: Aasi_1786.
- D-Fructose 6-phosphate <=> D-Mannose 6-phosphate. D-Mannose 6-phosphate <=> D-Fructose 6-phosphate (R00772, EC 5.3.1.8). Catalysed by glucose/mannose-6-phosphate isomerase: Aasi_1065.
- D-Mannose 6-phosphate <=> D-Mannose 1-phosphate (R01818, EC 5.4.2.8). Catalysed by phosphomannomutase: Aasi_0016.
- D-Mannose 1-phosphate <=> GDP-mannose. GTP + D-Mannose 1-phosphate <=> Diphosphate + GDP-mannose (R00885, EC 2.7.7.13). Catalysed by mannose-1-phosphate guanylyltransferase: Aasi_0119.
- Anthraniloyl-CoA <=> 2-Methylquinolin-4-ol. Anthraniloyl-CoA + 2 Malonyl-CoA <=> 2-Methylquinolin-4-ol + 3 CO2 + 3 CoA (R12049, EC 2.3.1.-). Catalysed by acyl carrier protein: Aasi_1208.
- ADP-glucose <=> Amylose. ADP-glucose + Amylose <=> ADP + Amylose (R02421, EC 2.4.1.21). Catalysed by starch synthase: Aasi_0166.
- Phenylpyruvate <=> L-Phenylalanine. L-Phenylalanine + 2-Oxoglutarate <=> Phenylpyruvate + L-Glutamate (R00694, EC 2.6.1.1). Catalysed by aspartate aminotransferase: Aasi_1427.
- trans,trans-Farnesyl diphosphate <=> di-trans,poly-cis-Undecaprenyl diphosphate. trans,trans-Farnesyl diphosphate + 8 Isopentenyl diphosphate <=> di-trans,poly-cis-Undecaprenyl diphosphate + 8 Diphosphate (R06447, EC 2.5.1.31). Catalysed by undecaprenyl diphosphate synthase: Aasi_0781.
- trans,trans-Farnesyl diphosphate <=> all-trans-Octaprenyl diphosphate. trans,trans-Farnesyl diphosphate + 5 Isopentenyl diphosphate <=> all-trans-Octaprenyl diphosphate + 5 Diphosphate (R09248, EC 2.5.1.90). Catalysed by octaprenyl-diphosphate synthase: Aasi_0775.
- Acyl-carrier protein + Malonyl-CoA <=> Malonyl-[acyl-carrier protein]. Malonyl-CoA + Acyl-carrier protein <=> CoA + Malonyl-[acyl-carrier protein] (R01626, EC 2.3.1.39). Catalysed by [acyl-carrier-protein] S-malonyltransferase: Aasi_0199.
- Acetyl-CoA <=> Malonyl-CoA. ATP + Acetyl-CoA + HCO3- <=> ADP + Orthophosphate + Malonyl-CoA (R00742, EC 6.4.1.2). Catalysed by acetyl-CoA carboxylase, biotin carboxylase subunit: Aasi_0716; acetyl-CoA carboxylase carboxyl transferase subunit alpha: Aasi_0321; acetyl-CoA carboxylase carboxyl transferase subunit beta: Aasi_1431; acetyl-CoA carboxylase biotin carboxyl carrier protein: Aasi_0715.
- Malonyl-CoA <=> Dodecanoyl-[acyl-carrier protein]. Malonyl-CoA + Acetyl-CoA <=> Dodecanoyl-[acyl-carrier protein] (R11671). Catalysed by 3-oxoacyl-[acyl-carrier protein] reductase: Aasi_0105; enoyl-[acyl-carrier protein] reductase I: Aasi_0058; [acyl-carrier-protein] S-malonyltransferase: Aasi_0199.
- L-Aspartate <=> Oxaloacetate. L-Aspartate + 2-Oxoglutarate <=> Oxaloacetate + L-Glutamate (R00355, EC 2.6.1.1). Catalysed by aspartate aminotransferase: Aasi_1427.
- Oxaloacetate <=> Phosphoenolpyruvate. ATP + Oxaloacetate <=> ADP + Phosphoenolpyruvate + CO2 (R00341, EC 4.1.1.49). Catalysed by phosphoenolpyruvate carboxykinase (ATP): Aasi_1049.
- Pyruvate <=> Phosphoenolpyruvate. ATP + Pyruvate <=> ADP + Phosphoenolpyruvate (R00200, EC 2.7.1.40). Catalysed by pyruvate kinase: Aasi_1209, Aasi_1420.
- Pyruvate <=> Acetyl-CoA. Pyruvate + CoA + NAD+ <=> Acetyl-CoA + CO2 + NADH + H+ (R00209, EC 1.2.1.104). Catalysed by pyruvate dehydrogenase E1 component subunit alpha: Aasi_1605; pyruvate dehydrogenase E1 component subunit beta: Aasi_0651; dihydrolipoyl dehydrogenase: Aasi_0435; pyruvate dehydrogenase E2 component (dihydrolipoyllysine-residue acetyltransferase): Aasi_0029.
- L-Tyrosine <=> 3-(4-Hydroxyphenyl)pyruvate. L-Tyrosine + 2-Oxoglutarate <=> 3-(4-Hydroxyphenyl)pyruvate + L-Glutamate (R00734, EC 2.6.1.1). Catalysed by aspartate aminotransferase: Aasi_1427.
- Dimethylallyl diphosphate <=> tRNA containing 6-isopentenyladenosine. Dimethylallyl diphosphate + tRNA adenine <=> Diphosphate + tRNA containing 6-isopentenyladenosine (R01122, EC 2.5.1.75). Catalysed by tRNA dimethylallyltransferase: Aasi_0653.
- L-Valine <=> 3-Methyl-2-oxobutanoic acid. L-Valine + H2O + NAD+ <=> 3-Methyl-2-oxobutanoic acid + Ammonia + NADH + H+ (R01434, EC 1.4.1.9). Catalysed by leucine dehydrogenase: Aasi_0423.
- L-Isoleucine <=> (S)-3-Methyl-2-oxopentanoic acid. L-Isoleucine + NAD+ + H2O <=> (S)-3-Methyl-2-oxopentanoic acid + Ammonia + NADH + H+ (R02196, EC 1.4.1.9). Catalysed by leucine dehydrogenase: Aasi_0423.
- 2-Oxoglutarate <=> Succinyl-CoA. 2-Oxoglutarate + CoA + NAD+ <=> Succinyl-CoA + CO2 + NADH + H+ (R08549, EC 1.2.1.105). Catalysed by dihydrolipoyl dehydrogenase: Aasi_0435; 2-oxoglutarate dehydrogenase E2 component (dihydrolipoamide succinyltransferase): Aasi_0642.
- 3-Phospho-D-glycerate <=> 3-Phospho-D-glyceroyl phosphate. ATP + 3-Phospho-D-glycerate <=> ADP + 3-Phospho-D-glyceroyl phosphate (R01512, EC 2.7.2.3). Catalysed by phosphoglycerate kinase: Aasi_0736.
- 2-Phospho-D-glycerate <=> Phosphoenolpyruvate. 2-Phospho-D-glycerate <=> Phosphoenolpyruvate + H2O (R00658, EC 4.2.1.11). Catalysed by enolase 1/2/3: Aasi_0151.
- 2-Phospho-D-glycerate <=> 3-Phospho-D-glycerate (R01518, EC 5.4.2.12). Catalysed by 2,3-bisphosphoglycerate-independent phosphoglycerate mutase: Aasi_0287.
- CDP-diacylglycerol <=> Phosphatidylserine. CDP-diacylglycerol + L-Serine <=> CMP + Phosphatidylserine (R01800, EC 2.7.8.8). Catalysed by CDP-diacylglycerol---serine O-phosphatidyltransferase: Aasi_0091.
- Phosphatidylserine <=> Phosphatidylethanolamine. Phosphatidylserine <=> Phosphatidylethanolamine + CO2 (R02055, EC 4.1.1.65). Catalysed by phosphatidylserine decarboxylase: Aasi_0794.
- Phosphatidylethanolamine <=> Phosphatidate. Phosphatidylethanolamine + H2O <=> Ethanolamine + Phosphatidate (R02051, EC 3.1.4.4). Catalysed by phospholipase D: Aasi_0130.
- Phosphatidylcholine <=> Phosphatidate. Phosphatidylcholine + H2O <=> Phosphatidate + Choline (R01310, EC 3.1.4.4). Catalysed by phospholipase D: Aasi_0130.
- ADP <=> ATP. ATP + NDP <=> ADP + Nucleoside triphosphate (R00331, EC 2.7.4.6). Catalysed by nucleoside-diphosphate kinase: Aasi_0474.
- sn-Glycerol 3-phosphate <=> Glycerone phosphate. sn-Glycerol 3-phosphate + NAD+ <=> Glycerone phosphate + NADH + H+ (R00842, EC 1.1.1.94). Catalysed by glycerol-3-phosphate dehydrogenase (NAD(P)+): Aasi_0284.
- sn-Glycerol 3-phosphate <=> Glycerone phosphate. sn-Glycerol 3-phosphate + NADP+ <=> Glycerone phosphate + NADPH + H+ (R00844, EC 1.1.1.94). Catalysed by glycerol-3-phosphate dehydrogenase (NAD(P)+): Aasi_0284.
- sn-Glycerol 3-phosphate <=> 1-Acyl-sn-glycerol 3-phosphate. sn-Glycerol 3-phosphate + Acyl-CoA <=> 1-Acyl-sn-glycerol 3-phosphate + CoA (R00851, EC 2.3.1.15). Catalysed by glycerol-3-phosphate O-acyltransferase: Aasi_0283.
- D-Fructose 1,6-bisphosphate <=> Glycerone phosphate + D-Glyceraldehyde 3-phosphate (R01068, EC 4.1.2.13). Catalysed by fructose-bisphosphate aldolase, class I: Aasi_1430.
- D-Glyceraldehyde 3-phosphate <=> Glycerone phosphate (R01015, EC 5.3.1.1). Catalysed by triosephosphate isomerase (TIM): Aasi_1507.
- D-Glyceraldehyde 3-phosphate <=> 3-Phospho-D-glyceroyl phosphate. D-Glyceraldehyde 3-phosphate + Orthophosphate + NAD+ <=> 3-Phospho-D-glyceroyl phosphate + NADH + H+ (R01061, EC 1.2.1.12). Catalysed by glyceraldehyde 3-phosphate dehydrogenase (phosphorylating): Aasi_1069.
- D-Ribose 5-phosphate <=> 5-Phospho-alpha-D-ribose 1-diphosphate. ATP + D-Ribose 5-phosphate <=> AMP + 5-Phospho-alpha-D-ribose 1-diphosphate (R01049, EC 2.7.6.1). Catalysed by ribose-phosphate pyrophosphokinase: Aasi_1558.
- D-Fructose 6-phosphate <=> D-Fructose 1,6-bisphosphate. D-Fructose 1,6-bisphosphate + H2O <=> D-Fructose 6-phosphate + Orthophosphate (R00762, EC 3.1.3.11). Catalysed by fructose-1,6-bisphosphatase I: Aasi_0370.
- 2-Oxoadipate <=> Glutaryl-CoA. 2-Oxoadipate + CoA + NAD+ <=> Glutaryl-CoA + CO2 + NADH + H+ (R01933, EC 1.2.1.-). Catalysed by dihydrolipoyl dehydrogenase: Aasi_0435; 2-oxoglutarate dehydrogenase E2 component (dihydrolipoamide succinyltransferase): Aasi_0642.
- Agmatine <=> Putrescine. Agmatine + H2O <=> Putrescine + Urea (R01157, EC 3.5.3.11). Catalysed by agmatinase: Aasi_1151.
- alpha-D-Glucose 6-phosphate <=> beta-D-Glucose 6-phosphate (R02739, EC 5.3.1.9). Catalysed by glucose/mannose-6-phosphate isomerase: Aasi_1065.
- alpha-D-Glucose 6-phosphate <=> beta-D-Fructose 6-phosphate (R02740, EC 5.3.1.9). Catalysed by glucose/mannose-6-phosphate isomerase: Aasi_1065.
- alpha-D-Glucose 6-phosphate <=> D-Fructose 6-phosphate (R13199, EC 5.3.1.9). Catalysed by glucose/mannose-6-phosphate isomerase: Aasi_1065.
- D-Glucose 6-phosphate <=> D-Fructose 6-phosphate (R00771, EC 5.3.1.9). Catalysed by glucose/mannose-6-phosphate isomerase: Aasi_1065.
- Penicillin <=> 6-Aminopenicillanate. Penicillin + H2O <=> Carboxylate + 6-Aminopenicillanate (R02170, EC 3.5.1.11). Catalysed by penicillin G amidase: Aasi_0772.
- AMP <=> ADP. ATP + AMP <=> 2 ADP (R00127, EC 2.7.4.3). Catalysed by adenylate kinase: Aasi_0266.
- L-Asparagine <=> L-Aspartate. ATP + L-Aspartate + L-Glutamine + H2O <=> AMP + Diphosphate + L-Asparagine + L-Glutamate (R00578, EC 6.3.5.4). Catalysed by asparagine synthase (glutamine-hydrolysing): Aasi_0901.
- L-Leucine <=> 4-Methyl-2-oxopentanoate. L-Leucine + H2O + NAD+ <=> 4-Methyl-2-oxopentanoate + Ammonia + NADH + H+ (R01088, EC 1.4.1.9). Catalysed by leucine dehydrogenase: Aasi_0423.
- (S)-3-Hydroxybutanoyl-CoA <=> Crotonoyl-CoA. (S)-3-Hydroxybutanoyl-CoA <=> Crotonoyl-CoA + H2O (R03026, EC 4.2.1.150). Catalysed by short-chain-enoyl-CoA hydratase: Aasi_0328.
- Enzyme N6-(dihydrolipoyl)lysine + NAD+ <=> Enzyme N6-(lipoyl)lysine + NADH + H+ (R07618, EC 1.8.1.4). Catalysed by dihydrolipoyl dehydrogenase: Aasi_0435.

The pathway described above: Biosynthesis of secondary metabolites - Candidatus Amoebophilus asiaticus
KEGG pathway aas01110
Class: Pathway map

## Modules complete in this genome
- dTDP-L-Rha biosynthesis, Glc-1P => dTDP-L-Rha (M00793)

## Related pathways
- Glycolysis / Gluconeogenesis; Citrate cycle (TCA cycle); Pentose phosphate pathway; Ubiquinone and other terpenoid-quinone biosynthesis; Purine metabolism; Alanine, aspartate and glutamate metabolism; Glycine, serine and threonine metabolism; Monobactam biosynthesis; Cysteine and methionine metabolism; Valine, leucine and isoleucine degradation; Valine, leucine and isoleucine biosynthesis; Lysine biosynthesis; Phenylalanine, tyrosine and tryptophan biosynthesis; Starch and sucrose metabolism; Streptomycin biosynthesis; Polyketide sugar unit biosynthesis; Acarbose and validamycin biosynthesis; Glycerophospholipid metabolism; Glyoxylate and dicarboxylate metabolism; Butanoate metabolism; Pantothenate and CoA biosynthesis; Terpenoid backbone biosynthesis
